One subsystem of Eubacterium_hallii_DSM_3353_kbase_refined (hzauzqy/Exogenous-Nutrients), a genome-scale metabolic model of Anaerobutyricum hallii DSM 3353: 14 reactions and 11 genes.

reaction | equation | compartment | EC | gene rule | PMID
1-deoxy-D-xylulose 5-phosphate synthase | Glyceraldehyde 3-phosphate + H+ + Pyruvate -> CO2 + 1-deoxy-D-xylulose 5-phosphate | cytosol | 2.2.1.7 | Eubacterium_hallii_DSM_3353.fna_assembly.RAST.CDS.2928 | -
1-deoxy-D-xylulose reductoisomerase, reversible | 1-deoxy-D-xylulose 5-phosphate + H+ + NADPH <-> 2-C-methyl-D-erythritol 4-phosphate + NADP+ | cytosol | - | Eubacterium_hallii_DSM_3353.fna_assembly.RAST.CDS.1927 | -
2-C-methyl-D-erythritol 4-phosphate cytidylyltransferase | 2-C-methyl-D-erythritol 4-phosphate + CTP + H+ -> 4-(cytidine 5-diphospho)-2-C-methyl-D-erythritol + Diphosphate | cytosol | 2.7.7.60 | Eubacterium_hallii_DSM_3353.fna_assembly.RAST.CDS.1432 | -
4-(cytidine 5-diphospho)-2-C-methyl-D-erythritol kinase | 4-(cytidine 5-diphospho)-2-C-methyl-D-erythritol + ATP -> 2-phospho-4-(cytidine 5-diphospho)-2-C-methyl-D-erythritol + ADP + H+ | cytosol | 2.7.1.148 | Eubacterium_hallii_DSM_3353.fna_assembly.RAST.CDS.2231 | -
2-C-methyl-D-erythritol 2,4-cyclodiphosphate synthase | 2-phospho-4-(cytidine 5-diphospho)-2-C-methyl-D-erythritol -> 2-C-methyl-D-erythritol 2,4-cyclodiphosphate + CMP | cytosol | 4.6.1.12 | Eubacterium_hallii_DSM_3353.fna_assembly.RAST.CDS.459 | -
2C-methyl-D-erythritol 2,4 cyclodiphosphate dehydratase | 2-C-methyl-D-erythritol 2,4-cyclodiphosphate + NADH -> 1-hydroxy-2-methyl-2-(E)-butenyl 4-diphosphate + H2O + NAD+ | cytosol | - | - | -
1-hydroxy-2-methyl-2-(E)-butenyl 4-diphosphate reductase (dmpp) | 1-hydroxy-2-methyl-2-(E)-butenyl 4-diphosphate + H+ + NADH -> Dimethylallyl diphosphate + H2O + NAD+ | cytosol | 1.17.1.2 | - | -
1-Deoxy-D-xylulose kinase | ATP + 1-deoxy-D-xylulose -> ADP + 1-deoxy-D-xylulose 5-phosphate + H+ | cytosol | 2.7.1 | Eubacterium_hallii_DSM_3353.fna_assembly.RAST.CDS.338 or Eubacterium_hallii_DSM_3353.fna_assembly.RAST.CDS.2965 or Eubacterium_hallii_DSM_3353.fna_assembly.RAST.CDS.2091 or Eubacterium_hallii_DSM_3353.fna_assembly.RAST.CDS.762 or Eubacterium_hallii_DSM_3353.fna_assembly.RAST.CDS.1215 | -
geranylgeranyltranstransferase | 2-trans,6-trans,10-trans-geranylgeranyl diphosphate(3-) + Isopentenyl diphosphate -> all-trans-Pentaprenyl diphosphate + Diphosphate | cytosol | 2.5.1.81 | Eubacterium_hallii_DSM_3353.fna_assembly.RAST.CDS.1465 | -
trans-pentaprenyltranstransferase | Isopentenyl diphosphate + all-trans-Pentaprenyl diphosphate -> all-trans-Hexaprenyl diphosphate + Diphosphate | cytosol | 2.5.1.- | Eubacterium_hallii_DSM_3353.fna_assembly.RAST.CDS.1465 | -
trans-hexaprenyltranstransferase | all-trans-Hexaprenyl diphosphate + Isopentenyl diphosphate -> all-trans-Heptaprenyl diphosphate + Diphosphate | cytosol | 2.5.1.- | Eubacterium_hallii_DSM_3353.fna_assembly.RAST.CDS.1465 | -
all-trans-Heptaprenyltransferase | all-trans-Heptaprenyl diphosphate + Isopentenyl diphosphate -> all-trans-Octaprenyl diphosphate + Diphosphate | cytosol | - | - | -
di-trans,poly-cis-Decaprenyl-diphosphate:isopentenyl-diphosphate | 7 Isopentenyl diphosphate + trans,trans,cis-Geranylgeranyl diphosphate -> 7 Diphosphate + Undecaprenyl diphosphate | cytosol | - | - | -
prenyl transferase | Farnesyl diphosphate + 4 Isopentenyl diphosphate -> all-trans-Heptaprenyl diphosphate + 4 Diphosphate | cytosol | - | Eubacterium_hallii_DSM_3353.fna_assembly.RAST.CDS.1465 | -

Subsystem: Terpenoid backbone biosynthesis